One subsystem of tarmodcandida (hongzhonglu/AlphaGEM), a genome-scale metabolic model of Saccharomyces cerevisiae S288C: 23 reactions and 17 genes.

1. acetyl-CoA synthetase, EC 6.2.1.1
   acetate + ATP + coenzyme A → acetyl-CoA + AMP + diphosphate  (cytosol)
   Genes: Q8NJN3
   Evidence: PMID 8910545

2. malate synthase, EC 2.3.3.9
   acetyl-CoA + glyoxylate + H2O → (S)-malate + coenzyme A + H+  (cytosol)
   Genes: Q5APD2

3. acetyl-CoA synthetase nuclear, EC 6.2.1.1
   acetate + ATP + coenzyme A → acetyl-CoA + AMP + diphosphate  (nucleus)
   Genes: Q8NJN3
   Evidence: PMID 16857587

4. homocitrate synthase, EC 2.3.3.14
   2-oxoglutarate + acetyl-CoA + H2O → coenzyme A + H+ + homocitrate  (nucleus)
   Genes: Q59TC4
   Note: MetaNetX ID curated (PR #220)

5. aldehyde dehydrogenase (acetylaldehyde, NADP), EC 1.2.1.5
   acetaldehyde + H2O + NADP(+) → acetate + 2 H+ + NADPH  (mitochondrion)
   Genes: A0A1D8PGT5
   Evidence: PMID 15256563

6. acetyl-CoA synthetase, EC 6.2.1.1
   acetate + ATP + coenzyme A → acetyl-CoA + AMP + diphosphate  (mitochondrion)
   Genes: Q8NJN3

7. acetyl-CoA hydrolase, EC 3.1.2.1
   acetyl-CoA + H2O → acetate + coenzyme A + H+  (mitochondrion)
   Genes: P83773

8. succinyl-CoA:acetate CoA transferase, EC 3.1.2.1
   acetate + succinyl-CoA ⇌ acetyl-CoA + succinate  (mitochondrion)
   Genes: P83773
   Evidence: PMID 19298859

9. homocitrate synthase, EC 2.3.3.14
   2-oxoglutarate + acetyl-CoA + H2O → coenzyme A + H+ + homocitrate  (mitochondrion)
   Genes: Q59TC4
   Note: MetaNetX ID curated (PR #220)

10. hydroxyacylglutathione hydrolase, EC 3.1.2.6
   (R)-S-lactoylglutathione + H2O → (R)-lactate + glutathione + H+  (mitochondrion)
   Genes: A0A1D8PID4

11. (R)-lactate:ferricytochrome-c 2-oxidoreductase, EC 1.1.2.4, 1.1.99.-
   (R)-lactate + 2 ferricytochrome c → 2 ferrocytochrome c + pyruvate  (mitochondrion)
   Genes: A0A1D8PJK5 and P53698
   Note: MetaNetX ID curated (PR #220)

12. malate synthase, EC 2.3.3.9
   acetyl-CoA + glyoxylate + H2O → (S)-malate + coenzyme A + H+  (compartment p)
   Genes: Q5APD2
   Evidence: PMID 11846793

13. malic enzyme (NAD), EC 1.1.1.38
   (S)-malate + NAD → carbon dioxide + NADH + pyruvate  (mitochondrion)
   Genes: Q5A4M2
   Evidence: PMID 9603875, 15491864, 22851014

14. malic enzyme (NADP), EC 1.1.1.38
   (S)-malate + NADP(+) → carbon dioxide + NADPH + pyruvate  (mitochondrion)
   Genes: Q5A4M2
   Evidence: PMID 9603875, 15491864, 22851014

15. (R)-lactate:ferricytochrome-c 2-oxidoreductase, EC 1.1.2.4, 1.1.99.-
   (R)-lactate [cytosol] + 2 ferricytochrome c [mitochondrion] → 2 ferrocytochrome c [mitochondrion] + pyruvate [cytosol]
   Genes: A0A1D8PGR9 and P53698
   Note: MetaNetX ID curated (PR #220)

16. pyruvate carboxylase, EC 6.4.1.1
   ATP + bicarbonate + pyruvate → ADP + H+ + oxaloacetate + phosphate  (cytosol)
   Genes: A0A1D8PLY4

17. oxaloacetate carboxy-lyase (pyruvate-forming), EC 4.1.3.17, 4.1.1.3
   H+ + oxaloacetate → carbon dioxide + pyruvate  (cytosol)
   Genes: Q5AP69
   Note: added after new annotation (PR #142)

18. (S)-lactate:ferricytochrome-c 2-oxidoreductase, EC 1.1.2.3
   (S)-lactate [cytosol] + 2 ferricytochrome c [mitochondrion] → 2 ferrocytochrome c [mitochondrion] + pyruvate [cytosol]
   Genes: P53698 and Q5AKX8
   Note: MetaNetX ID curated (PR #220)

19. hydroxyacylglutathione hydrolase, EC 3.1.2.6
   (R)-S-lactoylglutathione + H2O → (R)-lactate + glutathione + H+  (cytosol)
   Genes: A0A1D8PID4

20. (R)-lactate hydro-lyase, EC 4.2.1.130
   (R)-lactate + H+ ⇌ H2O + methylglyoxal  (cytosol)
   Genes: Q5AF03
   Note: added after new annotation (PR #142)

21. L-lactaldehyde:NADP+ 1-oxidoreductase, EC 1.1.1.-, 1.1.1.21, 1.1.1.265, 1.1.1.283
   H+ + methylglyoxal + NADPH → (S)-lactaldehyde + NADP(+)  (cytosol)
   Genes: A0A1D8PNK3 or P83775
   Evidence: PMID 12722185

22. lactaldehyde dehydrogenase
   (S)-lactaldehyde + H2O + NAD → (S)-lactate + 2 H+ + NADH  (cytosol)
   Genes: P83775
   Evidence: PMID 3908097

23. lactoylglutathione lyase, EC 4.4.1.5
   glutathione + methylglyoxal → (R)-S-lactoylglutathione  (cytosol)
   Genes: Q5ABB2

Genes: A0A1D8PGR9, P53698, A0A1D8PJK5, Q5AKX8, P83773, Q8NJN3, A0A1D8PGT5, Q59TC4, A0A1D8PID4, A0A1D8PNK3, P83775, Q5ABB2, Q5APD2, Q5A4M2, A0A1D8PLY4, Q5AP69, Q5AF03

Subsystem: Pyruvate metabolism